One subsystem of Morganella_morganii_subsp_morganii_KT (TobyL98/RP2_gutFBA), a genome-scale metabolic model of Morganella morganii: 5 reactions and 5 genes.

reaction | equation | compartment | EC | gene rule | PMID
Propanoate:CoA ligase (AMP-forming) irreversible | 2 H+ + ATP + propionate => Diphosphate + Propinol adenylate | cytosol | - | g.24411.CDS.2345 | -
Propinol adenylate:CoA ligase (AMP-forming) Propanoate metabolism EC:6.2.1.17 EC:6.2.1.1 | CoA + Propinol adenylate <=> 2 H+ + AMP + Propanoyl-CoA | cytosol | - | g.24411.CDS.2345 | -
ATP:(R)-glycerate 3-phosphotransferase Glycine, serine and threonine metabolism EC:2.7.1.31 | ATP + D-glycerate => H+ + ADP + 3-Phospho-D-glycerate | cytosol | - | g.24411.CDS.1157 or g.24411.CDS.359 | -
Isocitrate:NADP+ oxidoreductase (decarboxylating) Citrate cycle (TCA cycle) EC:1.1.1.42 | NADP+ + Isocitrate <=> H+ + NADPH + oxalatosuccinate(3-) | cytosol | 1.1.1.42 | g.24411.CDS.2987 or g.24411.CDS.4 | -
Oxalosuccinate:NADP+ oxidoreductase (decarboxylating) Citrate cycle (TCA cycle) EC:1.1.1.42 | H+ + oxalatosuccinate(3-) => CO2 + 2-Oxoglutarate | cytosol | 1.1.1.42 | g.24411.CDS.4 or g.24411.CDS.2987 | -

Subsystem: Unassigned